bile acid 7alpha-dehydroxylation in an organism or community that the file does not name
Subsystem of miBC2022_Adlercreutzia_aquisgranensis_DSM108611-draft (thh32/MiMiC2), a genome-scale metabolic model of an organism or community that the file does not name. It holds 7 reactions and 7 genes.

1. 3alpha-Hydroxy-5beta-cholanate:NAD+ oxidoreductase, EC 1.1.1.52
   NAD + Lithocholate <=> H+ + NADH + 3-Oxo-5beta-cholanate  (cytosol)
   Genes: NODE_9_length_137209_cov_376.692982_60637_62241

2. deoxycholoyl-CoA hydrolase, EC 2.8.3.25, 3.1.2.26
   H2O + Deoxycholoyl-CoA => 2 H+ + CoA + Deoxycholate  (cytosol)
   Genes: (NODE_2_length_231501_cov_405.541759_179006_180232 or NODE_3_length_224018_cov_390.624977_212147_213379 or NODE_3_length_224018_cov_390.624977_208209_209447 or NODE_3_length_224018_cov_390.624977_205170_206375 or NODE_6_length_162933_cov_400.537518_135024_136235) and NODE_6_length_162933_cov_400.537518_129200_128001

3. rxn45097_c0, EC 1.1.1.52
   NAD + Deoxycholate <=> H+ + NADH + (5beta,12alpha)-12-hydroxy-3-oxocholan-24-oate  (cytosol)
   Genes: NODE_9_length_137209_cov_376.692982_60637_62241

4. 3,7,12-trioxo-5beta-cholanate dehydrogenase, EC 1.1.1.52
   NAD + Cholate <=> H+ + NADH + (5beta,7alpha,12alpha)-7,12-dihydroxy-3-oxocholan-24-oate  (cytosol)
   Genes: NODE_9_length_137209_cov_376.692982_60637_62241

5. 3-alpha hydroxysteroid dehydrogenase, NAD+ dependent, EC 1.1.1.52
   NAD [cytosol] + Cholate [extracellular space] <=> H+ [cytosol] + NADH [cytosol] + (5beta,7alpha,12alpha)-7,12-dihydroxy-3-oxocholan-24-oate [extracellular space]
   Genes: NODE_9_length_137209_cov_376.692982_60637_62241

6. bile acid CoA-transferase, EC 2.8.3.25, 3.1.2.26
   H+ + Cholate + 12alpha-hydroxy-3-oxochol-4,6-dien-24-oyl-CoA => 12alpha-Hydroxy-3-oxochola-4,6-dienoate + Choloyl-CoA  (cytosol)
   Genes: (NODE_2_length_231501_cov_405.541759_179006_180232 or NODE_3_length_224018_cov_390.624977_212147_213379 or NODE_3_length_224018_cov_390.624977_208209_209447 or NODE_3_length_224018_cov_390.624977_205170_206375 or NODE_6_length_162933_cov_400.537518_135024_136235) and NODE_6_length_162933_cov_400.537518_129200_128001

7. bile acid CoA-transferase, EC 2.8.3.25, 3.1.2.26
   H+ + 3-oxo-delta4,6-7-deoxy-chenodeoxycholoyl-CoA + Chenodiol => 3-oxochol-4,6-dienoate-c0 + Chenodeoxycholoyl-CoA  (cytosol)
   Genes: (NODE_2_length_231501_cov_405.541759_179006_180232 or NODE_3_length_224018_cov_390.624977_212147_213379 or NODE_3_length_224018_cov_390.624977_208209_209447 or NODE_3_length_224018_cov_390.624977_205170_206375 or NODE_6_length_162933_cov_400.537518_135024_136235) and NODE_6_length_162933_cov_400.537518_129200_128001